metaCyc (sthiele/pyasp): nicotine degradation IV
Organism: an organism or community that the file does not name
14 reactions.
The model file names no subsystems; reactions are grouped by the subsystem or pathway that their identifiers have in BiGG, VMH, KEGG or MetaCyc, so a group may be only a fragment of its pathway.

reaction | equation | compartment | EC | gene rule | PMID
RXN66-81 | (S)-nicotine: C10H15N2 + NADPH: C21H26N7O17P3 + oxygen: O2 ⇌ nicotine-1'-N-oxide: C10H14N2O + NADP+: C21H25N7O17P3 + H2O: H2O | CCO-CYTOSOL | - | - | -
RXN66-146 | H+: H + (S)-nicotine: C10H15N2 + NADPH: C21H26N7O17P3 + oxygen: O2 ⇌ 2'-hydroxynicotine: C10H15N2O + NADP+: C21H25N7O17P3 + H2O: H2O | CCO-CYTOSOL | - | - | -
RXN66-147 | 2'-hydroxynicotine: C10H15N2O ⇌ 4-(methylamino)-1-(3-pyridyl)-1-butanone: C10H15N2O | CCO-CYTOSOL | - | - | -
RXN66-61 | (S)-nicotine: C10H15N2 + NADPH: C21H26N7O17P3 ⇌ 3 H+: H + nicotine-delta1'5'-iminium ion: C10H13N2 + NADP+: C21H25N7O17P3 | CCO-CYTOSOL | - | - | -
RXN66-62: aldehyde oxidase | nicotine-delta1'5'-iminium ion: C10H13N2 + oxygen: O2 + H2O: H2O ⇌ H+: H + cotinine: C10H12N2O + hydrogen peroxide: H2O2 | CCO-CYTOSOL | - | - | -
RXN66-101 | (S)-nicotine: C10H15N2 + H2O: H2O ⇌ 2 H+: H + nornicotine: C9H13N2 + formaldehyde: CH2O | CCO-CYTOSOL | - | - | -
RXN66-103 | nornicotine: C9H13N2 + H2O: H2O ⇌ 5 H+: H + norcotinine: C9H10N2O | CCO-CYTOSOL | - | - | -
RXN66-104 | norcotinine: C9H10N2O ⇌ 4-oxo-4-(3-pyridyl)-butanamide: C9H10N2O2 | CCO-CYTOSOL | - | - | -
RXN66-105 | 4-oxo-4-(3-pyridyl)-butanamide: C9H10N2O2 ⇌ 4-oxo-4-(3-pyridyl)-butanoate: C9H8NO3 | CCO-CYTOSOL | - | - | -
RXN66-141 | 2 H+: H + 4-oxo-4-(3-pyridyl)-butanoate: C9H8NO3 ⇌ 4-hydroxy-4-(3-pyridyl)-butanoate: C9H10NO3 | CCO-CYTOSOL | - | - | -
RXN66-142 | 4-hydroxy-4-(3-pyridyl)-butanoate: C9H10NO3 ⇌ 4-(3-pyridyl)-3-butenoate: C9H8NO2 | CCO-CYTOSOL | - | - | -
RXN66-144 | 2 H+: H + 4-(3-pyridyl)-3-butenoate: C9H8NO2 ⇌ 4-(3-pyridyl)-butanoate: C9H10NO2 | CCO-CYTOSOL | - | - | -
RXN66-145 | 4-(3-pyridyl)-butanoate: C9H10NO2 ⇌ 3-pyridylacetate: C7H6NO2 | CCO-CYTOSOL | - | - | -
RXN66-83 | (S)-nicotine: C10H15N2 + UDP-D-glucuronate: C15H19N2O18P2 ⇌ nicotine-Glucuronide: C16H23N2O6 + UDP: C9H11N2O12P2 | CCO-CYTOSOL | - | - | -